Reactions with no subsystem in an organism or community that the file does not name
Subsystem of bc1015 (lanl/metconsin), a genome-scale metabolic model of an organism or community that the file does not name. It holds 15 reactions and 4 genes.

- -> DNA replication in the cytosol. DNA replication, encoded by POCALOBI_00725 and POCALOBI_03650 and POCALOBI_03651 and POCALOBI_05406. MetaNetX MNXR137716.
- 0.179456 L-Serine + 0.00280616 Cl- + 0.00280616 Co2+ + 0.00280616 Cu2+ + 0.00280616 Ca2+ + 0.219088 L-Glutamine + 0.00280616 FAD + 0.0250106 Bactoprenyl diphosphate + 0.00280616 K+ + 0.00280616 GSH + 0.00280616 Siroheme + 0.00280616 Tetrahydrofolate + 0.0761465 L-Cysteine + 0.00280616 CoA + 0.0472019 L-Tryptophan + 40.1102 ATP + 0.211073 L-Threonine + 0.00280616 Spermidine + 0.00280616 Pyridoxal phosphate + 0.127801 L-Methionine + 0.0792636 L-Histidine + 0.00280616 2-Demethylmenaquinone 8 + RNA transcription + 0.00280616 UDP-N-acetylglucosamine + 0.0311453 Phosphatidylglycerol dioctadecanoyl + 0.00280616 BIOT + 0.0174229 TTP + 0.00280616 Fe2+ + 0.241799 L-Isoleucine + 0.00280616 Calomide + 0.00280616 FMN + 0.352233 L-Valine + 0.0311453 Stearoylcardiolipin (B. subtilis) + 0.184355 L-Proline + 0.00280616 5-Methyltetrahydrofolate + 0.00280616 Mg + 0.0841036 CTP + 0.0146198 dCTP + 0.00280616 Ubiquinone-8 + 0.00280616 Zn2+ + 0.219088 L-Glutamate + 0.00280616 Heme + 0.00280616 TPP + 0.00280616 NAD + 0.50987 Glycine + 0.0146198 dGTP + 0.154519 L-Phenylalanine + 0.285438 L-Lysine + 0.00280616 Riboflavin + 0.00280616 ACP + 0.0250106 core oligosaccharide lipid A + 0.00280616 Mn2+ + 0.00280616 Menaquinone 8 + 0.427934 L-Alanine + 0.00280616 NADP + 0.0311453 phosphatidylethanolamine dioctadecanoyl + 0.0250106 Peptidoglycan polymer (n subunits) + 0.200831 L-Asparagine + 0.0908319 UTP + 0.00280616 S-Adenosyl-L-methionine + 0.00280616 10-Formyltetrahydrofolate + 35.5403 H2O + 0.135407 GTP + DNA replication + 0.00280616 fe3 + 0.120677 L-Tyrosine + Protein biosynthesis + 0.0174229 dATP + 0.00280616 Putrescine + 0.00280616 Sulfate + 0.200831 L-Aspartate + 0.246697 L-Arginine + 0.375389 L-Leucine -> 0.00280616 Dimethylbenzimidazole + 0.00280616 apo-ACP + 0.484604 PPi + 0.00280616 Cobinamide + Biomass + 39.9972 Phosphate + 40 ADP + 40 H+ + 0.0250106 Peptidoglycan polymer (n-1 subunits) in the cytosol. GramNegativeBiomass auto biomass, no gene assigned.
- Undecaprenyl-diphospho-N-acetylmuramoyl--N-acetylglucosamine-L-ala-D-glu-meso-2-6-diaminopimeloyl-D-ala-D-ala + Peptidoglycan polymer (n-1 subunits) -> Peptidoglycan polymer (n subunits) + Bactoprenyl diphosphate in the cytosol. Peptidoglycan subunit synthesis, no gene assigned. MetaNetX MNXR136199.
- H2O + 5-Hydroxyisourate -> CO2 + H+ + (R)-Allantoin in the cytosol. rxn04132, no gene assigned. KEGG R06063; MetaNetX MNXR110012.
- H2O + 5-Hydroxyisourate -> CO2 + H+ + Allantoin in the cytosol. rxn04133, no gene assigned. KEGG R06064; MetaNetX MNXR110013, MNXR134600.
- NH3 + Glyoxalate -> H2O + Iminoglycine in the cytosol. RXN-13329, no gene assigned. Rhea 33350, 33348; KEGG R10245; MetaNetX MNXR113603.
- Isochorismate + 2-Oxoglutarate + H+ -> Pyruvate + CO2 + SHCHC in the cytosol. menaquinone biosynthesis protein-related (EC 4.1.1.71, 2.5.1.64, 4.1.3.-), no gene assigned. MetaNetX MNXR134758.
- CoA + Oxidizedferredoxin + Pyruvate -> Acetyl-CoA + Reducedferredoxin + CO2 + H+ in the cytosol. pyruvate ferredoxin oxidoreductase (EC 1.2.7.1), no gene assigned. MetaNetX MNXR135089.
- CO2 + H2O + ATP + Acetyl-CoA -> Malonyl-CoA + 2 H+ + Phosphate + ADP in the cytosol. acetyl-CoA carboxylase carboxyl transferase subunit alpha, no gene assigned. MetaNetX MNXR136549.
- D-Arabinose + Pyruvate -> KDO in the cytosol. 3-deoxy-D-manno-octulosonate D-arabinose-lyase (pyruvate-forming) (EC 4.1.2.23), no gene assigned. Rhea 23343; KEGG R01576; MetaNetX MNXR107061, MNXR115596.
- 2-Octaprenyl-6-methoxyphenol + O2 -> H2O + 2-Octaprenyl-6-methoxy-1,4-benzoquinone in the cytosol. 2-octaprenyl-6-methoxyphenol hydroxylase, no gene assigned. Rhea 29408; MetaNetX MNXR136820.
- dCDP + H+ + NADP -> NAD + dCTP in the cytosol. NAD kinase (dCTP) (EC 2.7.1.23), no gene assigned. MetaNetX MNXR101886.
- Isopentenyldiphosphate + all-trans-Heptaprenyl diphosphate -> PPi + H+ + Farnesylfarnesylgeraniol in the cytosol. rxn12008 (EC 2.5.1.-), no gene assigned. KEGG R05611; MetaNetX MNXR109713.
- O2 + 2 2-Octaprenylphenol -> 2 2-Octaprenyl-6-hydroxyphenol in the cytosol. 2-octaprenylphenol hydroxylase, no gene assigned.
- 2 Phosphatidylglycerol dioctadecanoyl -> Glycerol + Stearoylcardiolipin (B. subtilis) in the cytosol. stearoyl-cardiolipin synthase, no gene assigned. MetaNetX MNXR136332.